modelKMX_galactosidase (edkerk/pcSecYeastSpecies): Reactions with no subsystem (part 91 of 113)
Organism: an organism or community that the file does not name
17129 reactions and 738 genes.

- 1007 ATP + 2014 H2O + 1007 GTP + 39 Val-tRNA(Val) + 34 Ile-tRNA(Ile) + 54 Leu-tRNA(Leu) + 3 Trp-tRNA(Trp) + 10 Met-tRNA(Met) + 5 Cys-tRNA(Cys) + 17 His-tRNA(His) + 10 Tyr-tRNA(Tyr) + 23 Ala-tRNA(Ala) + 36 Asn-tRNA(Asn) + 15 Gln-tRNA(Gln) + 32 Gly-tRNA(Gly) + 33 Lys-tRNA(Lys) + 21 Phe-tRNA(Phe) + 18 Pro-tRNA(Pro) + 41 Ser-tRNA(Ser) + 29 Thr-tRNA(Thr) + 31 Asp-tRNA(Asp) + 25 s_0428 + 27 s_0748 -> 2014 H+ + 1007 ADP + 2014 phosphate + 1007 GDP + 39 tRNA(Val), cytoplasmic + 34 tRNA(Ile), cytoplasmic + 54 tRNA(Leu), cytoplasmic + 3 tRNA(Trp), cytoplasmic + 10 tRNA(Met), cytoplasmic + 5 tRNA(Cys), cytoplasmic + 17 tRNA(His), cytoplasmic + 10 tRNA(Tyr), cytoplasmic + 23 tRNA(Ala), cytoplasmic + 36 tRNA(Asn), cytoplasmic + 15 tRNA(Gln), cytoplasmic + 32 tRNA(Gly), cytoplasmic + 33 tRNA(Lys), cytoplasmic + 21 tRNA(Phe), cytoplasmic + 18 tRNA(Pro), cytoplasmic + 41 tRNA(Ser), cytoplasmic + 29 tRNA(Thr), cytoplasmic + 31 tRNA(Asp), cytoplasmic + KLMA 60317 peptide + 25 s_1583 + 27 s_1591 in the cytoplasm. r_KLMA_60317_peptide_translation, no gene assigned.
- 643 ATP + 1286 H2O + 643 GTP + 25 Val-tRNA(Val) + 30 Ile-tRNA(Ile) + 31 Leu-tRNA(Leu) + 9 Met-tRNA(Met) + 6 Cys-tRNA(Cys) + 7 His-tRNA(His) + 5 Tyr-tRNA(Tyr) + 33 Ala-tRNA(Ala) + 17 Asn-tRNA(Asn) + 5 Gln-tRNA(Gln) + 15 Gly-tRNA(Gly) + 22 Lys-tRNA(Lys) + 8 Phe-tRNA(Phe) + 11 Pro-tRNA(Pro) + 21 Ser-tRNA(Ser) + 15 Thr-tRNA(Thr) + 25 Asp-tRNA(Asp) + 20 s_0428 + 16 s_0748 -> 1286 H+ + 643 ADP + 1286 phosphate + 643 GDP + 25 tRNA(Val), cytoplasmic + 30 tRNA(Ile), cytoplasmic + 31 tRNA(Leu), cytoplasmic + 9 tRNA(Met), cytoplasmic + 6 tRNA(Cys), cytoplasmic + 7 tRNA(His), cytoplasmic + 5 tRNA(Tyr), cytoplasmic + 33 tRNA(Ala), cytoplasmic + 17 tRNA(Asn), cytoplasmic + 5 tRNA(Gln), cytoplasmic + 15 tRNA(Gly), cytoplasmic + 22 tRNA(Lys), cytoplasmic + 8 tRNA(Phe), cytoplasmic + 11 tRNA(Pro), cytoplasmic + 21 tRNA(Ser), cytoplasmic + 15 tRNA(Thr), cytoplasmic + 25 tRNA(Asp), cytoplasmic + KLMA 60320 peptide + 20 s_1583 + 16 s_1591 in the cytoplasm. r_KLMA_60320_peptide_translation, no gene assigned.
- 1365 ATP + 2730 H2O + 1365 GTP + 57 Val-tRNA(Val) + 33 Ile-tRNA(Ile) + 57 Leu-tRNA(Leu) + 2 Trp-tRNA(Trp) + 21 Met-tRNA(Met) + 7 Cys-tRNA(Cys) + 19 His-tRNA(His) + 20 Tyr-tRNA(Tyr) + 40 Ala-tRNA(Ala) + 34 Asn-tRNA(Asn) + 19 Gln-tRNA(Gln) + 44 Gly-tRNA(Gly) + 28 Lys-tRNA(Lys) + 28 Phe-tRNA(Phe) + 40 Pro-tRNA(Pro) + 71 Ser-tRNA(Ser) + 46 Thr-tRNA(Thr) + 39 Asp-tRNA(Asp) + 40 s_0428 + 37 s_0748 -> 2730 H+ + 1365 ADP + 2730 phosphate + 1365 GDP + 57 tRNA(Val), cytoplasmic + 33 tRNA(Ile), cytoplasmic + 57 tRNA(Leu), cytoplasmic + 2 tRNA(Trp), cytoplasmic + 21 tRNA(Met), cytoplasmic + 7 tRNA(Cys), cytoplasmic + 19 tRNA(His), cytoplasmic + 20 tRNA(Tyr), cytoplasmic + 40 tRNA(Ala), cytoplasmic + 34 tRNA(Asn), cytoplasmic + 19 tRNA(Gln), cytoplasmic + 44 tRNA(Gly), cytoplasmic + 28 tRNA(Lys), cytoplasmic + 28 tRNA(Phe), cytoplasmic + 40 tRNA(Pro), cytoplasmic + 71 tRNA(Ser), cytoplasmic + 46 tRNA(Thr), cytoplasmic + 39 tRNA(Asp), cytoplasmic + KLMA 60323 peptide + 40 s_1583 + 37 s_1591 in the cytoplasm. r_KLMA_60323_peptide_translation, no gene assigned.
- 1357 ATP + 2714 H2O + 1357 GTP + 48 Val-tRNA(Val) + 36 Ile-tRNA(Ile) + 54 Leu-tRNA(Leu) + 6 Trp-tRNA(Trp) + 19 Met-tRNA(Met) + 11 Cys-tRNA(Cys) + 18 His-tRNA(His) + 43 Tyr-tRNA(Tyr) + 46 Ala-tRNA(Ala) + 34 Asn-tRNA(Asn) + 20 Gln-tRNA(Gln) + 38 Gly-tRNA(Gly) + 44 Lys-tRNA(Lys) + 27 Phe-tRNA(Phe) + 45 Pro-tRNA(Pro) + 30 Ser-tRNA(Ser) + 46 Thr-tRNA(Thr) + 48 Asp-tRNA(Asp) + 28 s_0428 + 37 s_0748 -> 2714 H+ + 1357 ADP + 2714 phosphate + 1357 GDP + 48 tRNA(Val), cytoplasmic + 36 tRNA(Ile), cytoplasmic + 54 tRNA(Leu), cytoplasmic + 6 tRNA(Trp), cytoplasmic + 19 tRNA(Met), cytoplasmic + 11 tRNA(Cys), cytoplasmic + 18 tRNA(His), cytoplasmic + 43 tRNA(Tyr), cytoplasmic + 46 tRNA(Ala), cytoplasmic + 34 tRNA(Asn), cytoplasmic + 20 tRNA(Gln), cytoplasmic + 38 tRNA(Gly), cytoplasmic + 44 tRNA(Lys), cytoplasmic + 27 tRNA(Phe), cytoplasmic + 45 tRNA(Pro), cytoplasmic + 30 tRNA(Ser), cytoplasmic + 46 tRNA(Thr), cytoplasmic + 48 tRNA(Asp), cytoplasmic + KLMA 60327 peptide + 28 s_1583 + 37 s_1591 in the cytoplasm. r_KLMA_60327_peptide_translation, no gene assigned.
- 1287 ATP + 2574 H2O + 1287 GTP + 50 Val-tRNA(Val) + 36 Ile-tRNA(Ile) + 63 Leu-tRNA(Leu) + 4 Trp-tRNA(Trp) + 16 Met-tRNA(Met) + 9 Cys-tRNA(Cys) + 14 His-tRNA(His) + 18 Tyr-tRNA(Tyr) + 45 Ala-tRNA(Ala) + 29 Asn-tRNA(Asn) + 21 Gln-tRNA(Gln) + 42 Gly-tRNA(Gly) + 42 Lys-tRNA(Lys) + 26 Phe-tRNA(Phe) + 39 Pro-tRNA(Pro) + 39 Ser-tRNA(Ser) + 33 Thr-tRNA(Thr) + 43 Asp-tRNA(Asp) + 34 s_0428 + 40 s_0748 -> 2574 H+ + 1287 ADP + 2574 phosphate + 1287 GDP + 50 tRNA(Val), cytoplasmic + 36 tRNA(Ile), cytoplasmic + 63 tRNA(Leu), cytoplasmic + 4 tRNA(Trp), cytoplasmic + 16 tRNA(Met), cytoplasmic + 9 tRNA(Cys), cytoplasmic + 14 tRNA(His), cytoplasmic + 18 tRNA(Tyr), cytoplasmic + 45 tRNA(Ala), cytoplasmic + 29 tRNA(Asn), cytoplasmic + 21 tRNA(Gln), cytoplasmic + 42 tRNA(Gly), cytoplasmic + 42 tRNA(Lys), cytoplasmic + 26 tRNA(Phe), cytoplasmic + 39 tRNA(Pro), cytoplasmic + 39 tRNA(Ser), cytoplasmic + 33 tRNA(Thr), cytoplasmic + 43 tRNA(Asp), cytoplasmic + KLMA 60335 peptide + 34 s_1583 + 40 s_1591 in the cytoplasm. r_KLMA_60335_peptide_translation, no gene assigned.
- 751 ATP + 1502 H2O + 751 GTP + 22 Val-tRNA(Val) + 29 Ile-tRNA(Ile) + 32 Leu-tRNA(Leu) + 7 Trp-tRNA(Trp) + 11 Met-tRNA(Met) + 6 Cys-tRNA(Cys) + 12 His-tRNA(His) + 19 Tyr-tRNA(Tyr) + 30 Ala-tRNA(Ala) + 13 Asn-tRNA(Asn) + 12 Gln-tRNA(Gln) + 28 Gly-tRNA(Gly) + 22 Lys-tRNA(Lys) + 21 Phe-tRNA(Phe) + 18 Pro-tRNA(Pro) + 26 Ser-tRNA(Ser) + 19 Thr-tRNA(Thr) + 12 Asp-tRNA(Asp) + 21 s_0428 + 15 s_0748 -> 1502 H+ + 751 ADP + 1502 phosphate + 751 GDP + 22 tRNA(Val), cytoplasmic + 29 tRNA(Ile), cytoplasmic + 32 tRNA(Leu), cytoplasmic + 7 tRNA(Trp), cytoplasmic + 11 tRNA(Met), cytoplasmic + 6 tRNA(Cys), cytoplasmic + 12 tRNA(His), cytoplasmic + 19 tRNA(Tyr), cytoplasmic + 30 tRNA(Ala), cytoplasmic + 13 tRNA(Asn), cytoplasmic + 12 tRNA(Gln), cytoplasmic + 28 tRNA(Gly), cytoplasmic + 22 tRNA(Lys), cytoplasmic + 21 tRNA(Phe), cytoplasmic + 18 tRNA(Pro), cytoplasmic + 26 tRNA(Ser), cytoplasmic + 19 tRNA(Thr), cytoplasmic + 12 tRNA(Asp), cytoplasmic + KLMA 60338 peptide + 21 s_1583 + 15 s_1591 in the cytoplasm. r_KLMA_60338_peptide_translation, no gene assigned.
- 825 ATP + 1650 H2O + 825 GTP + 27 Val-tRNA(Val) + 29 Ile-tRNA(Ile) + 44 Leu-tRNA(Leu) + 4 Trp-tRNA(Trp) + 7 Met-tRNA(Met) + 5 Cys-tRNA(Cys) + 15 His-tRNA(His) + 8 Tyr-tRNA(Tyr) + 16 Ala-tRNA(Ala) + 20 Asn-tRNA(Asn) + 12 Gln-tRNA(Gln) + 24 Gly-tRNA(Gly) + 26 Lys-tRNA(Lys) + 20 Phe-tRNA(Phe) + 26 Pro-tRNA(Pro) + 40 Ser-tRNA(Ser) + 31 Thr-tRNA(Thr) + 21 Asp-tRNA(Asp) + 20 s_0428 + 17 s_0748 -> 1650 H+ + 825 ADP + 1650 phosphate + 825 GDP + 27 tRNA(Val), cytoplasmic + 29 tRNA(Ile), cytoplasmic + 44 tRNA(Leu), cytoplasmic + 4 tRNA(Trp), cytoplasmic + 7 tRNA(Met), cytoplasmic + 5 tRNA(Cys), cytoplasmic + 15 tRNA(His), cytoplasmic + 8 tRNA(Tyr), cytoplasmic + 16 tRNA(Ala), cytoplasmic + 20 tRNA(Asn), cytoplasmic + 12 tRNA(Gln), cytoplasmic + 24 tRNA(Gly), cytoplasmic + 26 tRNA(Lys), cytoplasmic + 20 tRNA(Phe), cytoplasmic + 26 tRNA(Pro), cytoplasmic + 40 tRNA(Ser), cytoplasmic + 31 tRNA(Thr), cytoplasmic + 21 tRNA(Asp), cytoplasmic + KLMA 60357 peptide + 20 s_1583 + 17 s_1591 in the cytoplasm. r_KLMA_60357_peptide_translation, no gene assigned.
- 1181 ATP + 2362 H2O + 1181 GTP + 40 Val-tRNA(Val) + 39 Ile-tRNA(Ile) + 74 Leu-tRNA(Leu) + 20 Trp-tRNA(Trp) + 21 Met-tRNA(Met) + 8 Cys-tRNA(Cys) + 13 His-tRNA(His) + 30 Tyr-tRNA(Tyr) + 31 Ala-tRNA(Ala) + 28 Asn-tRNA(Asn) + 10 Gln-tRNA(Gln) + 30 Gly-tRNA(Gly) + 26 Lys-tRNA(Lys) + 47 Phe-tRNA(Phe) + 28 Pro-tRNA(Pro) + 44 Ser-tRNA(Ser) + 22 Thr-tRNA(Thr) + 23 Asp-tRNA(Asp) + 34 s_0428 + 22 s_0748 -> 2362 H+ + 1181 ADP + 2362 phosphate + 1181 GDP + 40 tRNA(Val), cytoplasmic + 39 tRNA(Ile), cytoplasmic + 74 tRNA(Leu), cytoplasmic + 20 tRNA(Trp), cytoplasmic + 21 tRNA(Met), cytoplasmic + 8 tRNA(Cys), cytoplasmic + 13 tRNA(His), cytoplasmic + 30 tRNA(Tyr), cytoplasmic + 31 tRNA(Ala), cytoplasmic + 28 tRNA(Asn), cytoplasmic + 10 tRNA(Gln), cytoplasmic + 30 tRNA(Gly), cytoplasmic + 26 tRNA(Lys), cytoplasmic + 47 tRNA(Phe), cytoplasmic + 28 tRNA(Pro), cytoplasmic + 44 tRNA(Ser), cytoplasmic + 22 tRNA(Thr), cytoplasmic + 23 tRNA(Asp), cytoplasmic + KLMA 60361 peptide + 34 s_1583 + 22 s_1591 in the cytoplasm. r_KLMA_60361_peptide_translation, no gene assigned.
- 247 ATP + 494 H2O + 247 GTP + 7 Val-tRNA(Val) + 7 Ile-tRNA(Ile) + 12 Leu-tRNA(Leu) + Trp-tRNA(Trp) + 5 Met-tRNA(Met) + Cys-tRNA(Cys) + 4 His-tRNA(His) + 8 Tyr-tRNA(Tyr) + 14 Ala-tRNA(Ala) + 5 Asn-tRNA(Asn) + 6 Gln-tRNA(Gln) + 7 Gly-tRNA(Gly) + 9 Lys-tRNA(Lys) + 6 Phe-tRNA(Phe) + 6 Pro-tRNA(Pro) + 7 Ser-tRNA(Ser) + 7 Thr-tRNA(Thr) + 4 Asp-tRNA(Asp) + 3 s_0428 + 4 s_0748 -> 494 H+ + 247 ADP + 494 phosphate + 247 GDP + 7 tRNA(Val), cytoplasmic + 7 tRNA(Ile), cytoplasmic + 12 tRNA(Leu), cytoplasmic + tRNA(Trp), cytoplasmic + 5 tRNA(Met), cytoplasmic + tRNA(Cys), cytoplasmic + 4 tRNA(His), cytoplasmic + 8 tRNA(Tyr), cytoplasmic + 14 tRNA(Ala), cytoplasmic + 5 tRNA(Asn), cytoplasmic + 6 tRNA(Gln), cytoplasmic + 7 tRNA(Gly), cytoplasmic + 9 tRNA(Lys), cytoplasmic + 6 tRNA(Phe), cytoplasmic + 6 tRNA(Pro), cytoplasmic + 7 tRNA(Ser), cytoplasmic + 7 tRNA(Thr), cytoplasmic + 4 tRNA(Asp), cytoplasmic + KLMA 60370 peptide + 3 s_1583 + 4 s_1591 in the cytoplasm. r_KLMA_60370_peptide_translation, no gene assigned.
- 1287 ATP + 2574 H2O + 1287 GTP + 35 Val-tRNA(Val) + 42 Ile-tRNA(Ile) + 57 Leu-tRNA(Leu) + 13 Trp-tRNA(Trp) + 15 Met-tRNA(Met) + 9 Cys-tRNA(Cys) + 11 His-tRNA(His) + 18 Tyr-tRNA(Tyr) + 42 Ala-tRNA(Ala) + 37 Asn-tRNA(Asn) + 17 Gln-tRNA(Gln) + 40 Gly-tRNA(Gly) + 39 Lys-tRNA(Lys) + 32 Phe-tRNA(Phe) + 36 Pro-tRNA(Pro) + 45 Ser-tRNA(Ser) + 34 Thr-tRNA(Thr) + 47 Asp-tRNA(Asp) + 25 s_0428 + 49 s_0748 -> 2574 H+ + 1287 ADP + 2574 phosphate + 1287 GDP + 35 tRNA(Val), cytoplasmic + 42 tRNA(Ile), cytoplasmic + 57 tRNA(Leu), cytoplasmic + 13 tRNA(Trp), cytoplasmic + 15 tRNA(Met), cytoplasmic + 9 tRNA(Cys), cytoplasmic + 11 tRNA(His), cytoplasmic + 18 tRNA(Tyr), cytoplasmic + 42 tRNA(Ala), cytoplasmic + 37 tRNA(Asn), cytoplasmic + 17 tRNA(Gln), cytoplasmic + 40 tRNA(Gly), cytoplasmic + 39 tRNA(Lys), cytoplasmic + 32 tRNA(Phe), cytoplasmic + 36 tRNA(Pro), cytoplasmic + 45 tRNA(Ser), cytoplasmic + 34 tRNA(Thr), cytoplasmic + 47 tRNA(Asp), cytoplasmic + KLMA 60378 peptide + 25 s_1583 + 49 s_1591 in the cytoplasm. r_KLMA_60378_peptide_translation, no gene assigned.
- 367 ATP + 734 H2O + 367 GTP + 12 Val-tRNA(Val) + 15 Ile-tRNA(Ile) + 11 Leu-tRNA(Leu) + 2 Trp-tRNA(Trp) + 5 Met-tRNA(Met) + 5 Cys-tRNA(Cys) + 6 His-tRNA(His) + 4 Tyr-tRNA(Tyr) + 3 Ala-tRNA(Ala) + 3 Asn-tRNA(Asn) + 6 Gln-tRNA(Gln) + 12 Gly-tRNA(Gly) + 15 Lys-tRNA(Lys) + 10 Phe-tRNA(Phe) + 7 Pro-tRNA(Pro) + 13 Ser-tRNA(Ser) + 11 Thr-tRNA(Thr) + 15 Asp-tRNA(Asp) + 11 s_0428 + 17 s_0748 -> 734 H+ + 367 ADP + 734 phosphate + 367 GDP + 12 tRNA(Val), cytoplasmic + 15 tRNA(Ile), cytoplasmic + 11 tRNA(Leu), cytoplasmic + 2 tRNA(Trp), cytoplasmic + 5 tRNA(Met), cytoplasmic + 5 tRNA(Cys), cytoplasmic + 6 tRNA(His), cytoplasmic + 4 tRNA(Tyr), cytoplasmic + 3 tRNA(Ala), cytoplasmic + 3 tRNA(Asn), cytoplasmic + 6 tRNA(Gln), cytoplasmic + 12 tRNA(Gly), cytoplasmic + 15 tRNA(Lys), cytoplasmic + 10 tRNA(Phe), cytoplasmic + 7 tRNA(Pro), cytoplasmic + 13 tRNA(Ser), cytoplasmic + 11 tRNA(Thr), cytoplasmic + 15 tRNA(Asp), cytoplasmic + KLMA 60382 peptide + 11 s_1583 + 17 s_1591 in the cytoplasm. r_KLMA_60382_peptide_translation, no gene assigned.
- 799 ATP + 1598 H2O + 799 GTP + 40 Val-tRNA(Val) + 22 Ile-tRNA(Ile) + 30 Leu-tRNA(Leu) + 2 Trp-tRNA(Trp) + 5 Met-tRNA(Met) + 4 Cys-tRNA(Cys) + 6 His-tRNA(His) + 7 Tyr-tRNA(Tyr) + 55 Ala-tRNA(Ala) + 18 Asn-tRNA(Asn) + 14 Gln-tRNA(Gln) + 42 Gly-tRNA(Gly) + 25 Lys-tRNA(Lys) + 13 Phe-tRNA(Phe) + 18 Pro-tRNA(Pro) + 27 Ser-tRNA(Ser) + 20 Thr-tRNA(Thr) + 19 Asp-tRNA(Asp) + 13 s_0428 + 19 s_0748 -> 1598 H+ + 799 ADP + 1598 phosphate + 799 GDP + 40 tRNA(Val), cytoplasmic + 22 tRNA(Ile), cytoplasmic + 30 tRNA(Leu), cytoplasmic + 2 tRNA(Trp), cytoplasmic + 5 tRNA(Met), cytoplasmic + 4 tRNA(Cys), cytoplasmic + 6 tRNA(His), cytoplasmic + 7 tRNA(Tyr), cytoplasmic + 55 tRNA(Ala), cytoplasmic + 18 tRNA(Asn), cytoplasmic + 14 tRNA(Gln), cytoplasmic + 42 tRNA(Gly), cytoplasmic + 25 tRNA(Lys), cytoplasmic + 13 tRNA(Phe), cytoplasmic + 18 tRNA(Pro), cytoplasmic + 27 tRNA(Ser), cytoplasmic + 20 tRNA(Thr), cytoplasmic + 19 tRNA(Asp), cytoplasmic + KLMA 60383 peptide + 13 s_1583 + 19 s_1591 in the cytoplasm. r_KLMA_60383_peptide_translation, no gene assigned.
- 1987 ATP + 3974 H2O + 1987 GTP + 46 Val-tRNA(Val) + 65 Ile-tRNA(Ile) + 117 Leu-tRNA(Leu) + 19 Trp-tRNA(Trp) + 14 Met-tRNA(Met) + 12 Cys-tRNA(Cys) + 36 His-tRNA(His) + 38 Tyr-tRNA(Tyr) + 43 Ala-tRNA(Ala) + 50 Asn-tRNA(Asn) + 40 Gln-tRNA(Gln) + 43 Gly-tRNA(Gly) + 74 Lys-tRNA(Lys) + 42 Phe-tRNA(Phe) + 46 Pro-tRNA(Pro) + 78 Ser-tRNA(Ser) + 63 Thr-tRNA(Thr) + 58 Asp-tRNA(Asp) + 41 s_0428 + 68 s_0748 -> 3974 H+ + 1987 ADP + 3974 phosphate + 1987 GDP + 46 tRNA(Val), cytoplasmic + 65 tRNA(Ile), cytoplasmic + 117 tRNA(Leu), cytoplasmic + 19 tRNA(Trp), cytoplasmic + 14 tRNA(Met), cytoplasmic + 12 tRNA(Cys), cytoplasmic + 36 tRNA(His), cytoplasmic + 38 tRNA(Tyr), cytoplasmic + 43 tRNA(Ala), cytoplasmic + 50 tRNA(Asn), cytoplasmic + 40 tRNA(Gln), cytoplasmic + 43 tRNA(Gly), cytoplasmic + 74 tRNA(Lys), cytoplasmic + 42 tRNA(Phe), cytoplasmic + 46 tRNA(Pro), cytoplasmic + 78 tRNA(Ser), cytoplasmic + 63 tRNA(Thr), cytoplasmic + 58 tRNA(Asp), cytoplasmic + KLMA 60393 peptide + 41 s_1583 + 68 s_1591 in the cytoplasm. r_KLMA_60393_peptide_translation, no gene assigned.
- 1025 ATP + 2050 H2O + 1025 GTP + 31 Val-tRNA(Val) + 23 Ile-tRNA(Ile) + 32 Leu-tRNA(Leu) + 8 Trp-tRNA(Trp) + 11 Met-tRNA(Met) + 5 Cys-tRNA(Cys) + 18 His-tRNA(His) + 18 Tyr-tRNA(Tyr) + 39 Ala-tRNA(Ala) + 34 Asn-tRNA(Asn) + 30 Gln-tRNA(Gln) + 31 Gly-tRNA(Gly) + 30 Lys-tRNA(Lys) + 27 Phe-tRNA(Phe) + 36 Pro-tRNA(Pro) + 32 Ser-tRNA(Ser) + 25 Thr-tRNA(Thr) + 31 Asp-tRNA(Asp) + 26 s_0428 + 25 s_0748 -> 2050 H+ + 1025 ADP + 2050 phosphate + 1025 GDP + 31 tRNA(Val), cytoplasmic + 23 tRNA(Ile), cytoplasmic + 32 tRNA(Leu), cytoplasmic + 8 tRNA(Trp), cytoplasmic + 11 tRNA(Met), cytoplasmic + 5 tRNA(Cys), cytoplasmic + 18 tRNA(His), cytoplasmic + 18 tRNA(Tyr), cytoplasmic + 39 tRNA(Ala), cytoplasmic + 34 tRNA(Asn), cytoplasmic + 30 tRNA(Gln), cytoplasmic + 31 tRNA(Gly), cytoplasmic + 30 tRNA(Lys), cytoplasmic + 27 tRNA(Phe), cytoplasmic + 36 tRNA(Pro), cytoplasmic + 32 tRNA(Ser), cytoplasmic + 25 tRNA(Thr), cytoplasmic + 31 tRNA(Asp), cytoplasmic + KLMA 60401 peptide + 26 s_1583 + 25 s_1591 in the cytoplasm. r_KLMA_60401_peptide_translation, no gene assigned.
- 747 ATP + 1494 H2O + 747 GTP + 17 Val-tRNA(Val) + 30 Ile-tRNA(Ile) + 36 Leu-tRNA(Leu) + 3 Trp-tRNA(Trp) + 7 Met-tRNA(Met) + 9 Cys-tRNA(Cys) + 10 His-tRNA(His) + 14 Tyr-tRNA(Tyr) + 17 Ala-tRNA(Ala) + 17 Asn-tRNA(Asn) + 6 Gln-tRNA(Gln) + 26 Gly-tRNA(Gly) + 21 Lys-tRNA(Lys) + 20 Phe-tRNA(Phe) + 15 Pro-tRNA(Pro) + 30 Ser-tRNA(Ser) + 26 Thr-tRNA(Thr) + 24 Asp-tRNA(Asp) + 18 s_0428 + 27 s_0748 -> 1494 H+ + 747 ADP + 1494 phosphate + 747 GDP + 17 tRNA(Val), cytoplasmic + 30 tRNA(Ile), cytoplasmic + 36 tRNA(Leu), cytoplasmic + 3 tRNA(Trp), cytoplasmic + 7 tRNA(Met), cytoplasmic + 9 tRNA(Cys), cytoplasmic + 10 tRNA(His), cytoplasmic + 14 tRNA(Tyr), cytoplasmic + 17 tRNA(Ala), cytoplasmic + 17 tRNA(Asn), cytoplasmic + 6 tRNA(Gln), cytoplasmic + 26 tRNA(Gly), cytoplasmic + 21 tRNA(Lys), cytoplasmic + 20 tRNA(Phe), cytoplasmic + 15 tRNA(Pro), cytoplasmic + 30 tRNA(Ser), cytoplasmic + 26 tRNA(Thr), cytoplasmic + 24 tRNA(Asp), cytoplasmic + KLMA 60406 peptide + 18 s_1583 + 27 s_1591 in the cytoplasm. r_KLMA_60406_peptide_translation, no gene assigned.
- 973 ATP + 1946 H2O + 973 GTP + 34 Val-tRNA(Val) + 33 Ile-tRNA(Ile) + 46 Leu-tRNA(Leu) + 5 Trp-tRNA(Trp) + 15 Met-tRNA(Met) + 4 Cys-tRNA(Cys) + 10 His-tRNA(His) + 17 Tyr-tRNA(Tyr) + 32 Ala-tRNA(Ala) + 18 Asn-tRNA(Asn) + 13 Gln-tRNA(Gln) + 41 Gly-tRNA(Gly) + 40 Lys-tRNA(Lys) + 16 Phe-tRNA(Phe) + 24 Pro-tRNA(Pro) + 22 Ser-tRNA(Ser) + 33 Thr-tRNA(Thr) + 29 Asp-tRNA(Asp) + 15 s_0428 + 39 s_0748 -> 1946 H+ + 973 ADP + 1946 phosphate + 973 GDP + 34 tRNA(Val), cytoplasmic + 33 tRNA(Ile), cytoplasmic + 46 tRNA(Leu), cytoplasmic + 5 tRNA(Trp), cytoplasmic + 15 tRNA(Met), cytoplasmic + 4 tRNA(Cys), cytoplasmic + 10 tRNA(His), cytoplasmic + 17 tRNA(Tyr), cytoplasmic + 32 tRNA(Ala), cytoplasmic + 18 tRNA(Asn), cytoplasmic + 13 tRNA(Gln), cytoplasmic + 41 tRNA(Gly), cytoplasmic + 40 tRNA(Lys), cytoplasmic + 16 tRNA(Phe), cytoplasmic + 24 tRNA(Pro), cytoplasmic + 22 tRNA(Ser), cytoplasmic + 33 tRNA(Thr), cytoplasmic + 29 tRNA(Asp), cytoplasmic + KLMA 60412 peptide + 15 s_1583 + 39 s_1591 in the cytoplasm. r_KLMA_60412_peptide_translation, no gene assigned.
- 1091 ATP + 2182 H2O + 1091 GTP + 29 Val-tRNA(Val) + 30 Ile-tRNA(Ile) + 47 Leu-tRNA(Leu) + 12 Trp-tRNA(Trp) + 6 Met-tRNA(Met) + 4 Cys-tRNA(Cys) + 10 His-tRNA(His) + 33 Tyr-tRNA(Tyr) + 21 Ala-tRNA(Ala) + 25 Asn-tRNA(Asn) + 23 Gln-tRNA(Gln) + 38 Gly-tRNA(Gly) + 38 Lys-tRNA(Lys) + 35 Phe-tRNA(Phe) + 32 Pro-tRNA(Pro) + 33 Ser-tRNA(Ser) + 34 Thr-tRNA(Thr) + 39 Asp-tRNA(Asp) + 21 s_0428 + 35 s_0748 -> 2182 H+ + 1091 ADP + 2182 phosphate + 1091 GDP + 29 tRNA(Val), cytoplasmic + 30 tRNA(Ile), cytoplasmic + 47 tRNA(Leu), cytoplasmic + 12 tRNA(Trp), cytoplasmic + 6 tRNA(Met), cytoplasmic + 4 tRNA(Cys), cytoplasmic + 10 tRNA(His), cytoplasmic + 33 tRNA(Tyr), cytoplasmic + 21 tRNA(Ala), cytoplasmic + 25 tRNA(Asn), cytoplasmic + 23 tRNA(Gln), cytoplasmic + 38 tRNA(Gly), cytoplasmic + 38 tRNA(Lys), cytoplasmic + 35 tRNA(Phe), cytoplasmic + 32 tRNA(Pro), cytoplasmic + 33 tRNA(Ser), cytoplasmic + 34 tRNA(Thr), cytoplasmic + 39 tRNA(Asp), cytoplasmic + KLMA 60413 peptide + 21 s_1583 + 35 s_1591 in the cytoplasm. r_KLMA_60413_peptide_translation, no gene assigned.
- 1053 ATP + 2106 H2O + 1053 GTP + 43 Val-tRNA(Val) + 45 Ile-tRNA(Ile) + 54 Leu-tRNA(Leu) + 4 Trp-tRNA(Trp) + 24 Met-tRNA(Met) + 13 Cys-tRNA(Cys) + 10 His-tRNA(His) + 23 Tyr-tRNA(Tyr) + 47 Ala-tRNA(Ala) + 19 Asn-tRNA(Asn) + 11 Gln-tRNA(Gln) + 34 Gly-tRNA(Gly) + 35 Lys-tRNA(Lys) + 28 Phe-tRNA(Phe) + 15 Pro-tRNA(Pro) + 42 Ser-tRNA(Ser) + 25 Thr-tRNA(Thr) + 17 Asp-tRNA(Asp) + 14 s_0428 + 23 s_0748 -> 2106 H+ + 1053 ADP + 2106 phosphate + 1053 GDP + 43 tRNA(Val), cytoplasmic + 45 tRNA(Ile), cytoplasmic + 54 tRNA(Leu), cytoplasmic + 4 tRNA(Trp), cytoplasmic + 24 tRNA(Met), cytoplasmic + 13 tRNA(Cys), cytoplasmic + 10 tRNA(His), cytoplasmic + 23 tRNA(Tyr), cytoplasmic + 47 tRNA(Ala), cytoplasmic + 19 tRNA(Asn), cytoplasmic + 11 tRNA(Gln), cytoplasmic + 34 tRNA(Gly), cytoplasmic + 35 tRNA(Lys), cytoplasmic + 28 tRNA(Phe), cytoplasmic + 15 tRNA(Pro), cytoplasmic + 42 tRNA(Ser), cytoplasmic + 25 tRNA(Thr), cytoplasmic + 17 tRNA(Asp), cytoplasmic + KLMA 60414 peptide + 14 s_1583 + 23 s_1591 in the cytoplasm. r_KLMA_60414_peptide_translation, no gene assigned.
- 1091 ATP + 2182 H2O + 1091 GTP + 33 Val-tRNA(Val) + 27 Ile-tRNA(Ile) + 46 Leu-tRNA(Leu) + 11 Trp-tRNA(Trp) + 5 Met-tRNA(Met) + 5 Cys-tRNA(Cys) + 11 His-tRNA(His) + 33 Tyr-tRNA(Tyr) + 24 Ala-tRNA(Ala) + 25 Asn-tRNA(Asn) + 22 Gln-tRNA(Gln) + 35 Gly-tRNA(Gly) + 40 Lys-tRNA(Lys) + 35 Phe-tRNA(Phe) + 31 Pro-tRNA(Pro) + 33 Ser-tRNA(Ser) + 33 Thr-tRNA(Thr) + 38 Asp-tRNA(Asp) + 20 s_0428 + 38 s_0748 -> 2182 H+ + 1091 ADP + 2182 phosphate + 1091 GDP + 33 tRNA(Val), cytoplasmic + 27 tRNA(Ile), cytoplasmic + 46 tRNA(Leu), cytoplasmic + 11 tRNA(Trp), cytoplasmic + 5 tRNA(Met), cytoplasmic + 5 tRNA(Cys), cytoplasmic + 11 tRNA(His), cytoplasmic + 33 tRNA(Tyr), cytoplasmic + 24 tRNA(Ala), cytoplasmic + 25 tRNA(Asn), cytoplasmic + 22 tRNA(Gln), cytoplasmic + 35 tRNA(Gly), cytoplasmic + 40 tRNA(Lys), cytoplasmic + 35 tRNA(Phe), cytoplasmic + 31 tRNA(Pro), cytoplasmic + 33 tRNA(Ser), cytoplasmic + 33 tRNA(Thr), cytoplasmic + 38 tRNA(Asp), cytoplasmic + KLMA 60415 peptide + 20 s_1583 + 38 s_1591 in the cytoplasm. r_KLMA_60415_peptide_translation, no gene assigned.
- 1073 ATP + 2146 H2O + 1073 GTP + 44 Val-tRNA(Val) + 35 Ile-tRNA(Ile) + 41 Leu-tRNA(Leu) + 10 Trp-tRNA(Trp) + 23 Met-tRNA(Met) + 11 Cys-tRNA(Cys) + 10 His-tRNA(His) + 23 Tyr-tRNA(Tyr) + 38 Ala-tRNA(Ala) + 19 Asn-tRNA(Asn) + 19 Gln-tRNA(Gln) + 19 Gly-tRNA(Gly) + 44 Lys-tRNA(Lys) + 29 Phe-tRNA(Phe) + 29 Pro-tRNA(Pro) + 33 Ser-tRNA(Ser) + 27 Thr-tRNA(Thr) + 33 Asp-tRNA(Asp) + 18 s_0428 + 31 s_0748 -> 2146 H+ + 1073 ADP + 2146 phosphate + 1073 GDP + 44 tRNA(Val), cytoplasmic + 35 tRNA(Ile), cytoplasmic + 41 tRNA(Leu), cytoplasmic + 10 tRNA(Trp), cytoplasmic + 23 tRNA(Met), cytoplasmic + 11 tRNA(Cys), cytoplasmic + 10 tRNA(His), cytoplasmic + 23 tRNA(Tyr), cytoplasmic + 38 tRNA(Ala), cytoplasmic + 19 tRNA(Asn), cytoplasmic + 19 tRNA(Gln), cytoplasmic + 19 tRNA(Gly), cytoplasmic + 44 tRNA(Lys), cytoplasmic + 29 tRNA(Phe), cytoplasmic + 29 tRNA(Pro), cytoplasmic + 33 tRNA(Ser), cytoplasmic + 27 tRNA(Thr), cytoplasmic + 33 tRNA(Asp), cytoplasmic + KLMA 60417 peptide + 18 s_1583 + 31 s_1591 in the cytoplasm. r_KLMA_60417_peptide_translation, no gene assigned.
- 1057 ATP + 2114 H2O + 1057 GTP + 38 Val-tRNA(Val) + 50 Ile-tRNA(Ile) + 80 Leu-tRNA(Leu) + 5 Trp-tRNA(Trp) + 15 Met-tRNA(Met) + 4 Cys-tRNA(Cys) + 7 His-tRNA(His) + 17 Tyr-tRNA(Tyr) + 34 Ala-tRNA(Ala) + 23 Asn-tRNA(Asn) + 9 Gln-tRNA(Gln) + 25 Gly-tRNA(Gly) + 26 Lys-tRNA(Lys) + 40 Phe-tRNA(Phe) + 27 Pro-tRNA(Pro) + 49 Ser-tRNA(Ser) + 29 Thr-tRNA(Thr) + 18 Asp-tRNA(Asp) + 13 s_0428 + 19 s_0748 -> 2114 H+ + 1057 ADP + 2114 phosphate + 1057 GDP + 38 tRNA(Val), cytoplasmic + 50 tRNA(Ile), cytoplasmic + 80 tRNA(Leu), cytoplasmic + 5 tRNA(Trp), cytoplasmic + 15 tRNA(Met), cytoplasmic + 4 tRNA(Cys), cytoplasmic + 7 tRNA(His), cytoplasmic + 17 tRNA(Tyr), cytoplasmic + 34 tRNA(Ala), cytoplasmic + 23 tRNA(Asn), cytoplasmic + 9 tRNA(Gln), cytoplasmic + 25 tRNA(Gly), cytoplasmic + 26 tRNA(Lys), cytoplasmic + 40 tRNA(Phe), cytoplasmic + 27 tRNA(Pro), cytoplasmic + 49 tRNA(Ser), cytoplasmic + 29 tRNA(Thr), cytoplasmic + 18 tRNA(Asp), cytoplasmic + KLMA 60419 peptide + 13 s_1583 + 19 s_1591 in the cytoplasm. r_KLMA_60419_peptide_translation, no gene assigned.
- 989 ATP + 1978 H2O + 989 GTP + 41 Val-tRNA(Val) + 38 Ile-tRNA(Ile) + 41 Leu-tRNA(Leu) + Trp-tRNA(Trp) + 11 Met-tRNA(Met) + 4 Cys-tRNA(Cys) + 12 His-tRNA(His) + 14 Tyr-tRNA(Tyr) + 46 Ala-tRNA(Ala) + 15 Asn-tRNA(Asn) + 13 Gln-tRNA(Gln) + 54 Gly-tRNA(Gly) + 43 Lys-tRNA(Lys) + 15 Phe-tRNA(Phe) + 16 Pro-tRNA(Pro) + 28 Ser-tRNA(Ser) + 25 Thr-tRNA(Thr) + 22 Asp-tRNA(Asp) + 16 s_0428 + 39 s_0748 -> 1978 H+ + 989 ADP + 1978 phosphate + 989 GDP + 41 tRNA(Val), cytoplasmic + 38 tRNA(Ile), cytoplasmic + 41 tRNA(Leu), cytoplasmic + tRNA(Trp), cytoplasmic + 11 tRNA(Met), cytoplasmic + 4 tRNA(Cys), cytoplasmic + 12 tRNA(His), cytoplasmic + 14 tRNA(Tyr), cytoplasmic + 46 tRNA(Ala), cytoplasmic + 15 tRNA(Asn), cytoplasmic + 13 tRNA(Gln), cytoplasmic + 54 tRNA(Gly), cytoplasmic + 43 tRNA(Lys), cytoplasmic + 15 tRNA(Phe), cytoplasmic + 16 tRNA(Pro), cytoplasmic + 28 tRNA(Ser), cytoplasmic + 25 tRNA(Thr), cytoplasmic + 22 tRNA(Asp), cytoplasmic + KLMA 60420 peptide + 16 s_1583 + 39 s_1591 in the cytoplasm. r_KLMA_60420_peptide_translation, no gene assigned.
- 1063 ATP + 2126 H2O + 1063 GTP + 34 Val-tRNA(Val) + 38 Ile-tRNA(Ile) + 44 Leu-tRNA(Leu) + 7 Trp-tRNA(Trp) + 16 Met-tRNA(Met) + 8 Cys-tRNA(Cys) + 10 His-tRNA(His) + 24 Tyr-tRNA(Tyr) + 27 Ala-tRNA(Ala) + 24 Asn-tRNA(Asn) + 13 Gln-tRNA(Gln) + 31 Gly-tRNA(Gly) + 38 Lys-tRNA(Lys) + 26 Phe-tRNA(Phe) + 29 Pro-tRNA(Pro) + 29 Ser-tRNA(Ser) + 37 Thr-tRNA(Thr) + 41 Asp-tRNA(Asp) + 22 s_0428 + 33 s_0748 -> 2126 H+ + 1063 ADP + 2126 phosphate + 1063 GDP + 34 tRNA(Val), cytoplasmic + 38 tRNA(Ile), cytoplasmic + 44 tRNA(Leu), cytoplasmic + 7 tRNA(Trp), cytoplasmic + 16 tRNA(Met), cytoplasmic + 8 tRNA(Cys), cytoplasmic + 10 tRNA(His), cytoplasmic + 24 tRNA(Tyr), cytoplasmic + 27 tRNA(Ala), cytoplasmic + 24 tRNA(Asn), cytoplasmic + 13 tRNA(Gln), cytoplasmic + 31 tRNA(Gly), cytoplasmic + 38 tRNA(Lys), cytoplasmic + 26 tRNA(Phe), cytoplasmic + 29 tRNA(Pro), cytoplasmic + 29 tRNA(Ser), cytoplasmic + 37 tRNA(Thr), cytoplasmic + 41 tRNA(Asp), cytoplasmic + KLMA 60423 peptide + 22 s_1583 + 33 s_1591 in the cytoplasm. r_KLMA_60423_peptide_translation, no gene assigned.
- 721 ATP + 1442 H2O + 721 GTP + 24 Val-tRNA(Val) + 17 Ile-tRNA(Ile) + 30 Leu-tRNA(Leu) + 3 Trp-tRNA(Trp) + 3 Met-tRNA(Met) + Cys-tRNA(Cys) + 11 His-tRNA(His) + 13 Tyr-tRNA(Tyr) + 26 Ala-tRNA(Ala) + 20 Asn-tRNA(Asn) + 10 Gln-tRNA(Gln) + 23 Gly-tRNA(Gly) + 31 Lys-tRNA(Lys) + 22 Phe-tRNA(Phe) + 19 Pro-tRNA(Pro) + 25 Ser-tRNA(Ser) + 28 Thr-tRNA(Thr) + 20 Asp-tRNA(Asp) + 10 s_0428 + 24 s_0748 -> 1442 H+ + 721 ADP + 1442 phosphate + 721 GDP + 24 tRNA(Val), cytoplasmic + 17 tRNA(Ile), cytoplasmic + 30 tRNA(Leu), cytoplasmic + 3 tRNA(Trp), cytoplasmic + 3 tRNA(Met), cytoplasmic + tRNA(Cys), cytoplasmic + 11 tRNA(His), cytoplasmic + 13 tRNA(Tyr), cytoplasmic + 26 tRNA(Ala), cytoplasmic + 20 tRNA(Asn), cytoplasmic + 10 tRNA(Gln), cytoplasmic + 23 tRNA(Gly), cytoplasmic + 31 tRNA(Lys), cytoplasmic + 22 tRNA(Phe), cytoplasmic + 19 tRNA(Pro), cytoplasmic + 25 tRNA(Ser), cytoplasmic + 28 tRNA(Thr), cytoplasmic + 20 tRNA(Asp), cytoplasmic + KLMA 60425 peptide + 10 s_1583 + 24 s_1591 in the cytoplasm. r_KLMA_60425_peptide_translation, no gene assigned.
- 781 ATP + 1562 H2O + 781 GTP + 24 Val-tRNA(Val) + 28 Ile-tRNA(Ile) + 38 Leu-tRNA(Leu) + 5 Trp-tRNA(Trp) + 14 Met-tRNA(Met) + 8 Cys-tRNA(Cys) + 12 His-tRNA(His) + 14 Tyr-tRNA(Tyr) + 20 Ala-tRNA(Ala) + 18 Asn-tRNA(Asn) + 12 Gln-tRNA(Gln) + 24 Gly-tRNA(Gly) + 25 Lys-tRNA(Lys) + 22 Phe-tRNA(Phe) + 14 Pro-tRNA(Pro) + 27 Ser-tRNA(Ser) + 17 Thr-tRNA(Thr) + 18 Asp-tRNA(Asp) + 18 s_0428 + 32 s_0748 -> 1562 H+ + 781 ADP + 1562 phosphate + 781 GDP + 24 tRNA(Val), cytoplasmic + 28 tRNA(Ile), cytoplasmic + 38 tRNA(Leu), cytoplasmic + 5 tRNA(Trp), cytoplasmic + 14 tRNA(Met), cytoplasmic + 8 tRNA(Cys), cytoplasmic + 12 tRNA(His), cytoplasmic + 14 tRNA(Tyr), cytoplasmic + 20 tRNA(Ala), cytoplasmic + 18 tRNA(Asn), cytoplasmic + 12 tRNA(Gln), cytoplasmic + 24 tRNA(Gly), cytoplasmic + 25 tRNA(Lys), cytoplasmic + 22 tRNA(Phe), cytoplasmic + 14 tRNA(Pro), cytoplasmic + 27 tRNA(Ser), cytoplasmic + 17 tRNA(Thr), cytoplasmic + 18 tRNA(Asp), cytoplasmic + KLMA 60426 peptide + 18 s_1583 + 32 s_1591 in the cytoplasm. r_KLMA_60426_peptide_translation, no gene assigned.
- 801 ATP + 1602 H2O + 801 GTP + 28 Val-tRNA(Val) + 26 Ile-tRNA(Ile) + 33 Leu-tRNA(Leu) + 2 Trp-tRNA(Trp) + 5 Met-tRNA(Met) + 5 Cys-tRNA(Cys) + 9 His-tRNA(His) + 12 Tyr-tRNA(Tyr) + 40 Ala-tRNA(Ala) + 17 Asn-tRNA(Asn) + 17 Gln-tRNA(Gln) + 32 Gly-tRNA(Gly) + 34 Lys-tRNA(Lys) + 19 Phe-tRNA(Phe) + 15 Pro-tRNA(Pro) + 32 Ser-tRNA(Ser) + 17 Thr-tRNA(Thr) + 21 Asp-tRNA(Asp) + 10 s_0428 + 26 s_0748 -> 1602 H+ + 801 ADP + 1602 phosphate + 801 GDP + 28 tRNA(Val), cytoplasmic + 26 tRNA(Ile), cytoplasmic + 33 tRNA(Leu), cytoplasmic + 2 tRNA(Trp), cytoplasmic + 5 tRNA(Met), cytoplasmic + 5 tRNA(Cys), cytoplasmic + 9 tRNA(His), cytoplasmic + 12 tRNA(Tyr), cytoplasmic + 40 tRNA(Ala), cytoplasmic + 17 tRNA(Asn), cytoplasmic + 17 tRNA(Gln), cytoplasmic + 32 tRNA(Gly), cytoplasmic + 34 tRNA(Lys), cytoplasmic + 19 tRNA(Phe), cytoplasmic + 15 tRNA(Pro), cytoplasmic + 32 tRNA(Ser), cytoplasmic + 17 tRNA(Thr), cytoplasmic + 21 tRNA(Asp), cytoplasmic + KLMA 60427 peptide + 10 s_1583 + 26 s_1591 in the cytoplasm. r_KLMA_60427_peptide_translation, no gene assigned.
- 575 ATP + 1150 H2O + 575 GTP + 28 Val-tRNA(Val) + 18 Ile-tRNA(Ile) + 24 Leu-tRNA(Leu) + 11 Met-tRNA(Met) + 6 Cys-tRNA(Cys) + 3 His-tRNA(His) + 7 Tyr-tRNA(Tyr) + 33 Ala-tRNA(Ala) + 8 Asn-tRNA(Asn) + 5 Gln-tRNA(Gln) + 27 Gly-tRNA(Gly) + 23 Lys-tRNA(Lys) + 5 Phe-tRNA(Phe) + 13 Pro-tRNA(Pro) + 22 Ser-tRNA(Ser) + 17 Thr-tRNA(Thr) + 2 Asp-tRNA(Asp) + 7 s_0428 + 28 s_0748 -> 1150 H+ + 575 ADP + 1150 phosphate + 575 GDP + 28 tRNA(Val), cytoplasmic + 18 tRNA(Ile), cytoplasmic + 24 tRNA(Leu), cytoplasmic + 11 tRNA(Met), cytoplasmic + 6 tRNA(Cys), cytoplasmic + 3 tRNA(His), cytoplasmic + 7 tRNA(Tyr), cytoplasmic + 33 tRNA(Ala), cytoplasmic + 8 tRNA(Asn), cytoplasmic + 5 tRNA(Gln), cytoplasmic + 27 tRNA(Gly), cytoplasmic + 23 tRNA(Lys), cytoplasmic + 5 tRNA(Phe), cytoplasmic + 13 tRNA(Pro), cytoplasmic + 22 tRNA(Ser), cytoplasmic + 17 tRNA(Thr), cytoplasmic + 2 tRNA(Asp), cytoplasmic + KLMA 60434 peptide + 7 s_1583 + 28 s_1591 in the cytoplasm. r_KLMA_60434_peptide_translation, no gene assigned.
- 1723 ATP + 3446 H2O + 1723 GTP + 41 Val-tRNA(Val) + 53 Ile-tRNA(Ile) + 84 Leu-tRNA(Leu) + 8 Trp-tRNA(Trp) + 12 Met-tRNA(Met) + 11 Cys-tRNA(Cys) + 26 His-tRNA(His) + 28 Tyr-tRNA(Tyr) + 53 Ala-tRNA(Ala) + 48 Asn-tRNA(Asn) + 35 Gln-tRNA(Gln) + 41 Gly-tRNA(Gly) + 58 Lys-tRNA(Lys) + 43 Phe-tRNA(Phe) + 36 Pro-tRNA(Pro) + 93 Ser-tRNA(Ser) + 50 Thr-tRNA(Thr) + 51 Asp-tRNA(Asp) + 38 s_0428 + 52 s_0748 -> 3446 H+ + 1723 ADP + 3446 phosphate + 1723 GDP + 41 tRNA(Val), cytoplasmic + 53 tRNA(Ile), cytoplasmic + 84 tRNA(Leu), cytoplasmic + 8 tRNA(Trp), cytoplasmic + 12 tRNA(Met), cytoplasmic + 11 tRNA(Cys), cytoplasmic + 26 tRNA(His), cytoplasmic + 28 tRNA(Tyr), cytoplasmic + 53 tRNA(Ala), cytoplasmic + 48 tRNA(Asn), cytoplasmic + 35 tRNA(Gln), cytoplasmic + 41 tRNA(Gly), cytoplasmic + 58 tRNA(Lys), cytoplasmic + 43 tRNA(Phe), cytoplasmic + 36 tRNA(Pro), cytoplasmic + 93 tRNA(Ser), cytoplasmic + 50 tRNA(Thr), cytoplasmic + 51 tRNA(Asp), cytoplasmic + KLMA 60439 peptide + 38 s_1583 + 52 s_1591 in the cytoplasm. r_KLMA_60439_peptide_translation, no gene assigned.
- 1051 ATP + 2102 H2O + 1051 GTP + 39 Val-tRNA(Val) + 48 Ile-tRNA(Ile) + 43 Leu-tRNA(Leu) + 2 Trp-tRNA(Trp) + 10 Met-tRNA(Met) + 8 Cys-tRNA(Cys) + 10 His-tRNA(His) + 9 Tyr-tRNA(Tyr) + 37 Ala-tRNA(Ala) + 21 Asn-tRNA(Asn) + 20 Gln-tRNA(Gln) + 41 Gly-tRNA(Gly) + 40 Lys-tRNA(Lys) + 16 Phe-tRNA(Phe) + 30 Pro-tRNA(Pro) + 29 Ser-tRNA(Ser) + 24 Thr-tRNA(Thr) + 34 Asp-tRNA(Asp) + 25 s_0428 + 39 s_0748 -> 2102 H+ + 1051 ADP + 2102 phosphate + 1051 GDP + 39 tRNA(Val), cytoplasmic + 48 tRNA(Ile), cytoplasmic + 43 tRNA(Leu), cytoplasmic + 2 tRNA(Trp), cytoplasmic + 10 tRNA(Met), cytoplasmic + 8 tRNA(Cys), cytoplasmic + 10 tRNA(His), cytoplasmic + 9 tRNA(Tyr), cytoplasmic + 37 tRNA(Ala), cytoplasmic + 21 tRNA(Asn), cytoplasmic + 20 tRNA(Gln), cytoplasmic + 41 tRNA(Gly), cytoplasmic + 40 tRNA(Lys), cytoplasmic + 16 tRNA(Phe), cytoplasmic + 30 tRNA(Pro), cytoplasmic + 29 tRNA(Ser), cytoplasmic + 24 tRNA(Thr), cytoplasmic + 34 tRNA(Asp), cytoplasmic + KLMA 60442 peptide + 25 s_1583 + 39 s_1591 in the cytoplasm. r_KLMA_60442_peptide_translation, no gene assigned.
- 931 ATP + 1862 H2O + 931 GTP + 36 Val-tRNA(Val) + 24 Ile-tRNA(Ile) + 38 Leu-tRNA(Leu) + 3 Trp-tRNA(Trp) + 7 Met-tRNA(Met) + 7 Cys-tRNA(Cys) + 8 His-tRNA(His) + 26 Tyr-tRNA(Tyr) + 38 Ala-tRNA(Ala) + 23 Asn-tRNA(Asn) + 11 Gln-tRNA(Gln) + 33 Gly-tRNA(Gly) + 35 Lys-tRNA(Lys) + 18 Phe-tRNA(Phe) + 21 Pro-tRNA(Pro) + 35 Ser-tRNA(Ser) + 29 Thr-tRNA(Thr) + 32 Asp-tRNA(Asp) + 16 s_0428 + 25 s_0748 -> 1862 H+ + 931 ADP + 1862 phosphate + 931 GDP + 36 tRNA(Val), cytoplasmic + 24 tRNA(Ile), cytoplasmic + 38 tRNA(Leu), cytoplasmic + 3 tRNA(Trp), cytoplasmic + 7 tRNA(Met), cytoplasmic + 7 tRNA(Cys), cytoplasmic + 8 tRNA(His), cytoplasmic + 26 tRNA(Tyr), cytoplasmic + 38 tRNA(Ala), cytoplasmic + 23 tRNA(Asn), cytoplasmic + 11 tRNA(Gln), cytoplasmic + 33 tRNA(Gly), cytoplasmic + 35 tRNA(Lys), cytoplasmic + 18 tRNA(Phe), cytoplasmic + 21 tRNA(Pro), cytoplasmic + 35 tRNA(Ser), cytoplasmic + 29 tRNA(Thr), cytoplasmic + 32 tRNA(Asp), cytoplasmic + KLMA 60445 peptide + 16 s_1583 + 25 s_1591 in the cytoplasm. r_KLMA_60445_peptide_translation, no gene assigned.
- 527 ATP + 1054 H2O + 527 GTP + 18 Val-tRNA(Val) + 16 Ile-tRNA(Ile) + 24 Leu-tRNA(Leu) + 3 Trp-tRNA(Trp) + 8 Met-tRNA(Met) + 2 Cys-tRNA(Cys) + 6 His-tRNA(His) + 4 Tyr-tRNA(Tyr) + 17 Ala-tRNA(Ala) + 13 Asn-tRNA(Asn) + 9 Gln-tRNA(Gln) + 12 Gly-tRNA(Gly) + 24 Lys-tRNA(Lys) + 10 Phe-tRNA(Phe) + 14 Pro-tRNA(Pro) + 19 Ser-tRNA(Ser) + 18 Thr-tRNA(Thr) + 14 Asp-tRNA(Asp) + 10 s_0428 + 22 s_0748 -> 1054 H+ + 527 ADP + 1054 phosphate + 527 GDP + 18 tRNA(Val), cytoplasmic + 16 tRNA(Ile), cytoplasmic + 24 tRNA(Leu), cytoplasmic + 3 tRNA(Trp), cytoplasmic + 8 tRNA(Met), cytoplasmic + 2 tRNA(Cys), cytoplasmic + 6 tRNA(His), cytoplasmic + 4 tRNA(Tyr), cytoplasmic + 17 tRNA(Ala), cytoplasmic + 13 tRNA(Asn), cytoplasmic + 9 tRNA(Gln), cytoplasmic + 12 tRNA(Gly), cytoplasmic + 24 tRNA(Lys), cytoplasmic + 10 tRNA(Phe), cytoplasmic + 14 tRNA(Pro), cytoplasmic + 19 tRNA(Ser), cytoplasmic + 18 tRNA(Thr), cytoplasmic + 14 tRNA(Asp), cytoplasmic + KLMA 60451 peptide + 10 s_1583 + 22 s_1591 in the cytoplasm. r_KLMA_60451_peptide_translation, no gene assigned.
- 705 ATP + 1410 H2O + 705 GTP + 23 Val-tRNA(Val) + 23 Ile-tRNA(Ile) + 35 Leu-tRNA(Leu) + 2 Trp-tRNA(Trp) + 9 Met-tRNA(Met) + 5 Cys-tRNA(Cys) + 7 His-tRNA(His) + 12 Tyr-tRNA(Tyr) + 25 Ala-tRNA(Ala) + 20 Asn-tRNA(Asn) + 10 Gln-tRNA(Gln) + 32 Gly-tRNA(Gly) + 19 Lys-tRNA(Lys) + 14 Phe-tRNA(Phe) + 10 Pro-tRNA(Pro) + 30 Ser-tRNA(Ser) + 17 Thr-tRNA(Thr) + 19 Asp-tRNA(Asp) + 17 s_0428 + 23 s_0748 -> 1410 H+ + 705 ADP + 1410 phosphate + 705 GDP + 23 tRNA(Val), cytoplasmic + 23 tRNA(Ile), cytoplasmic + 35 tRNA(Leu), cytoplasmic + 2 tRNA(Trp), cytoplasmic + 9 tRNA(Met), cytoplasmic + 5 tRNA(Cys), cytoplasmic + 7 tRNA(His), cytoplasmic + 12 tRNA(Tyr), cytoplasmic + 25 tRNA(Ala), cytoplasmic + 20 tRNA(Asn), cytoplasmic + 10 tRNA(Gln), cytoplasmic + 32 tRNA(Gly), cytoplasmic + 19 tRNA(Lys), cytoplasmic + 14 tRNA(Phe), cytoplasmic + 10 tRNA(Pro), cytoplasmic + 30 tRNA(Ser), cytoplasmic + 17 tRNA(Thr), cytoplasmic + 19 tRNA(Asp), cytoplasmic + KLMA 60452 peptide + 17 s_1583 + 23 s_1591 in the cytoplasm. r_KLMA_60452_peptide_translation, no gene assigned.
- 1283 ATP + 2566 H2O + 1283 GTP + 36 Val-tRNA(Val) + 30 Ile-tRNA(Ile) + 62 Leu-tRNA(Leu) + 18 Trp-tRNA(Trp) + 21 Met-tRNA(Met) + 5 Cys-tRNA(Cys) + 17 His-tRNA(His) + 28 Tyr-tRNA(Tyr) + 28 Ala-tRNA(Ala) + 35 Asn-tRNA(Asn) + 19 Gln-tRNA(Gln) + 47 Gly-tRNA(Gly) + 43 Lys-tRNA(Lys) + 28 Phe-tRNA(Phe) + 26 Pro-tRNA(Pro) + 48 Ser-tRNA(Ser) + 36 Thr-tRNA(Thr) + 49 Asp-tRNA(Asp) + 23 s_0428 + 42 s_0748 -> 2566 H+ + 1283 ADP + 2566 phosphate + 1283 GDP + 36 tRNA(Val), cytoplasmic + 30 tRNA(Ile), cytoplasmic + 62 tRNA(Leu), cytoplasmic + 18 tRNA(Trp), cytoplasmic + 21 tRNA(Met), cytoplasmic + 5 tRNA(Cys), cytoplasmic + 17 tRNA(His), cytoplasmic + 28 tRNA(Tyr), cytoplasmic + 28 tRNA(Ala), cytoplasmic + 35 tRNA(Asn), cytoplasmic + 19 tRNA(Gln), cytoplasmic + 47 tRNA(Gly), cytoplasmic + 43 tRNA(Lys), cytoplasmic + 28 tRNA(Phe), cytoplasmic + 26 tRNA(Pro), cytoplasmic + 48 tRNA(Ser), cytoplasmic + 36 tRNA(Thr), cytoplasmic + 49 tRNA(Asp), cytoplasmic + KLMA 60455 peptide + 23 s_1583 + 42 s_1591 in the cytoplasm. r_KLMA_60455_peptide_translation, no gene assigned.
- 449 ATP + 898 H2O + 449 GTP + 11 Val-tRNA(Val) + 12 Ile-tRNA(Ile) + 27 Leu-tRNA(Leu) + 4 Trp-tRNA(Trp) + 9 Met-tRNA(Met) + 7 His-tRNA(His) + 16 Tyr-tRNA(Tyr) + 17 Ala-tRNA(Ala) + 11 Asn-tRNA(Asn) + 8 Gln-tRNA(Gln) + 16 Gly-tRNA(Gly) + 11 Lys-tRNA(Lys) + 14 Phe-tRNA(Phe) + 8 Pro-tRNA(Pro) + 11 Ser-tRNA(Ser) + 12 Thr-tRNA(Thr) + 12 Asp-tRNA(Asp) + 5 s_0428 + 13 s_0748 -> 898 H+ + 449 ADP + 898 phosphate + 449 GDP + 11 tRNA(Val), cytoplasmic + 12 tRNA(Ile), cytoplasmic + 27 tRNA(Leu), cytoplasmic + 4 tRNA(Trp), cytoplasmic + 9 tRNA(Met), cytoplasmic + 7 tRNA(His), cytoplasmic + 16 tRNA(Tyr), cytoplasmic + 17 tRNA(Ala), cytoplasmic + 11 tRNA(Asn), cytoplasmic + 8 tRNA(Gln), cytoplasmic + 16 tRNA(Gly), cytoplasmic + 11 tRNA(Lys), cytoplasmic + 14 tRNA(Phe), cytoplasmic + 8 tRNA(Pro), cytoplasmic + 11 tRNA(Ser), cytoplasmic + 12 tRNA(Thr), cytoplasmic + 12 tRNA(Asp), cytoplasmic + KLMA 60457 peptide + 5 s_1583 + 13 s_1591 in the cytoplasm. r_KLMA_60457_peptide_translation, no gene assigned.
- 1879 ATP + 3758 H2O + 1879 GTP + 72 Val-tRNA(Val) + 64 Ile-tRNA(Ile) + 72 Leu-tRNA(Leu) + 10 Trp-tRNA(Trp) + 19 Met-tRNA(Met) + 12 Cys-tRNA(Cys) + 20 His-tRNA(His) + 31 Tyr-tRNA(Tyr) + 92 Ala-tRNA(Ala) + 37 Asn-tRNA(Asn) + 33 Gln-tRNA(Gln) + 71 Gly-tRNA(Gly) + 54 Lys-tRNA(Lys) + 29 Phe-tRNA(Phe) + 32 Pro-tRNA(Pro) + 77 Ser-tRNA(Ser) + 64 Thr-tRNA(Thr) + 54 Asp-tRNA(Asp) + 45 s_0428 + 51 s_0748 -> 3758 H+ + 1879 ADP + 3758 phosphate + 1879 GDP + 72 tRNA(Val), cytoplasmic + 64 tRNA(Ile), cytoplasmic + 72 tRNA(Leu), cytoplasmic + 10 tRNA(Trp), cytoplasmic + 19 tRNA(Met), cytoplasmic + 12 tRNA(Cys), cytoplasmic + 20 tRNA(His), cytoplasmic + 31 tRNA(Tyr), cytoplasmic + 92 tRNA(Ala), cytoplasmic + 37 tRNA(Asn), cytoplasmic + 33 tRNA(Gln), cytoplasmic + 71 tRNA(Gly), cytoplasmic + 54 tRNA(Lys), cytoplasmic + 29 tRNA(Phe), cytoplasmic + 32 tRNA(Pro), cytoplasmic + 77 tRNA(Ser), cytoplasmic + 64 tRNA(Thr), cytoplasmic + 54 tRNA(Asp), cytoplasmic + KLMA 60461 peptide + 45 s_1583 + 51 s_1591 in the cytoplasm. r_KLMA_60461_peptide_translation, no gene assigned.
- 679 ATP + 1358 H2O + 679 GTP + 13 Val-tRNA(Val) + 18 Ile-tRNA(Ile) + 30 Leu-tRNA(Leu) + 3 Trp-tRNA(Trp) + 9 Met-tRNA(Met) + 6 Cys-tRNA(Cys) + 11 His-tRNA(His) + 15 Tyr-tRNA(Tyr) + 22 Ala-tRNA(Ala) + 26 Asn-tRNA(Asn) + 10 Gln-tRNA(Gln) + 24 Gly-tRNA(Gly) + 29 Lys-tRNA(Lys) + 20 Phe-tRNA(Phe) + 16 Pro-tRNA(Pro) + 17 Ser-tRNA(Ser) + 10 Thr-tRNA(Thr) + 19 Asp-tRNA(Asp) + 13 s_0428 + 28 s_0748 -> 1358 H+ + 679 ADP + 1358 phosphate + 679 GDP + 13 tRNA(Val), cytoplasmic + 18 tRNA(Ile), cytoplasmic + 30 tRNA(Leu), cytoplasmic + 3 tRNA(Trp), cytoplasmic + 9 tRNA(Met), cytoplasmic + 6 tRNA(Cys), cytoplasmic + 11 tRNA(His), cytoplasmic + 15 tRNA(Tyr), cytoplasmic + 22 tRNA(Ala), cytoplasmic + 26 tRNA(Asn), cytoplasmic + 10 tRNA(Gln), cytoplasmic + 24 tRNA(Gly), cytoplasmic + 29 tRNA(Lys), cytoplasmic + 20 tRNA(Phe), cytoplasmic + 16 tRNA(Pro), cytoplasmic + 17 tRNA(Ser), cytoplasmic + 10 tRNA(Thr), cytoplasmic + 19 tRNA(Asp), cytoplasmic + KLMA 60462 peptide + 13 s_1583 + 28 s_1591 in the cytoplasm. r_KLMA_60462_peptide_translation, no gene assigned.